AGORA2 Streptococcus agalactiae CCUG 45061: Pyrimidine catabolism
Organism: Streptococcus agalactiae CCUG 45061
14 reactions and 14 genes.

reaction | equation | compartment | EC | gene rule | PMID
ATP:2-deoxy-5-hydroxymethylcytidine-5-diphosphate phosphotransferase | 2-Deoxy-5-hydroxymethylcytidine-5-diphosphate + ATP ⇌ 2-Deoxy-5-hydroxymethylcytidine-5-triphosphate + ADP | cytosol | - | WP_000438314.1 | -
dCMP deaminase irreversible | dCMP + H2O + H+ → dUMP + Ammonium | cytosol | - | SAG0075_RS119880 | -
5-Nucleotidase (dUMP) | dUMP + H2O → Deoxyuridine + phosphate | cytosol | 3.1.3.5, 3.1.3.89 | SAG0075_RS116440 | -
dCTP aminohydrolase (dUMP-forming) | dCTP + 2 H2O → dUMP + Ammonium + Diphosphate | cytosol | - | WP_000526762.1 or SAG0075_RS114690 | -
Dihydropyrimidinase (5, 6-Dihydrouracil) | 5,6-dihydrouracil + H2O → N-carbamoyl-beta-alaninate + H+ | cytosol | 3.5.2.2 | SAG0075_RS120465 | -
Dihydropyrimidinase (Dihydrothymine) | 5,6-dihydrothymine + H2O → 3-Ureidoisobutyrate + H+ | cytosol | 3.5.2.2 | SAG0075_RS120465 | -
DUTP Diphosphatase | dUTP + H2O → dUMP + H+ + Diphosphate | cytosol | 3.6.1.-, 3.6.1.23, 3.6.1.9 | (SAG0075_RS111795 or WP_000049186.1) or (SAG0075_RS111930 or WP_000905327.1) | -
5-Nucleotidase (UMP) | H2O + UMP → phosphate + Uridine | cytosol | 3.1.3.5 | SAG0075_RS116440 | -
Pyrimidine-Nucleoside Phosphorylase (Uracil) | phosphate + Uridine ⇌ alpha-D-Ribose 1-phosphate + uracil | cytosol | 2.4.2.2, 2.4.2.3 | udp [WP_001182060.1] or SAG0075_RS120375 or SAG0075_RS121865 | -
5-Nucleotidase (dCMP) | dCMP + H2O → Deoxycytidine + phosphate | cytosol | 3.1.3.5, 3.1.3.89 | SAG0075_RS116440 | -
Deoxycytidine Deaminase | Deoxycytidine + H2O + H+ → Deoxyuridine + Ammonium | cytosol | 3.5.4.5 | (WP_000526762.1 or SAG0075_RS114690) or SAG0075_RS112600 | -
5-Nucleotidase (CMP) | CMP + H2O → Cytidine + phosphate | cytosol | 3.1.3.5, 3.1.3.91 | SAG0075_RS116440 | -
Cytidine Deaminase | Cytidine + H2O + H+ → Ammonium + Uridine | cytosol | 3.5.4.5 | (SAG0075_RS114690 or WP_000526762.1) or SAG0075_RS112600 | -
5-Nucleotidase (dTMP) | dTMP + H2O → phosphate + Thymidine | cytosol | 3.1.3.35, 3.1.3.5, 3.1.3.89 | SAG0075_RS116440 | -